One subsystem of SRR9274918.asm1 (Gibbons-Lab/2021_microbiome_course_data), a genome-scale metabolic model of an organism or community that the file does not name: 3 reactions and 4 genes.
The model file names no subsystems; reactions are grouped by the subsystem or pathway that their identifiers have in BiGG, VMH, KEGG or MetaCyc, so a group may be only a fragment of its pathway.

1. L-aminoadipate-semialdehyde dehydrogenase (NADH), EC 1.2.1.31
   L 2 Aminoadipate 6 semialdehyde + H2O + NAD+ => L 2 Aminoadipate + 2 H+ + NADH  (cytosol)

2. 2 aminoadipate transaminase, EC 2.6.1.39
   2 Oxoadipate + L-Glutamate <=> L 2 Aminoadipate + 2-Oxoglutarate  (cytosol)
   Genes: k141_12_14 or k141_17_16 or k141_69_67

3. Glutaryl-CoA synthetase, EC 6.2.1.6
   ATP + CoA + Glutarate => ADP + Glutaryl-CoA mitochondria + Phosphate  (cytosol)
   Genes: k141_70_6

Subsystem: Lysine metabolism